One subsystem of AGORA2 Lactobacillus murinus ASF361, a genome-scale metabolic model of Lactobacillus murinus ASF361, version 2.01: 133 reactions and 88 genes.
Reactions are grouped by the subsystem they have in other AGORA2 strains.

1. meso-2,6-Diaminoheptanedioate transport via proton symport, reversible
   meso-2,6-Diaminoheptanedioate [extracellular] + proton [extracellular] <=> meso-2,6-Diaminoheptanedioate [cytoplasm] + proton [cytoplasm]

2. 4-Hydroxybenzoate transport via proton symport
   4-hydroxybenzoate [extracellular] + proton [extracellular] <=> 4-hydroxybenzoate [cytoplasm] + proton [cytoplasm]

3. Acetaldehyde Reversible Transport
   Acetaldehyde [extracellular] <=> Acetaldehyde [cytoplasm]

4. N-Acetyl-D-glucosamine transport via PEP:Pyr PTS, EC 2.7.1.69
   N-acetyl-D-glucosamine [extracellular] + Phosphoenolpyruvate [cytoplasm] => N-acetyl-D-glucosamine 6-phosphate(2-) [cytoplasm] + Pyruvate [cytoplasm]
   Genes: C822_RS09875 and unknown genes

5. acetate transporter
   Acetate [extracellular] <=> Acetate [cytoplasm]

6. L-alanyl-L-aspartate transport via ABC system
   L-alanyl-L-aspartate [extracellular] + ATP [cytoplasm] + Water [cytoplasm] => ADP [cytoplasm] + L-alanyl-L-aspartate [cytoplasm] + proton [cytoplasm] + hydrogenphosphate [cytoplasm]
   Genes: C822_RS08375 or C822_RS03925 or C822_RS06075 or C822_RS03915 or C822_RS06085 or C822_RS08385 or C822_RS03930 or C822_RS06070 or C822_RS08380 or C822_RS00390 or C822_RS02750 or C822_RS06100 or C822_RS03910 or C822_RS08485 or C822_RS08395

7. L-alanyl-L-glutamine transport via ABC system
   L-alanyl-L-glutamine [extracellular] + ATP [cytoplasm] + Water [cytoplasm] => ADP [cytoplasm] + L-alanyl-L-glutamine [cytoplasm] + proton [cytoplasm] + hydrogenphosphate [cytoplasm]
   Genes: C822_RS08375 or C822_RS06075 or C822_RS03925 or C822_RS03915 or C822_RS08385 or C822_RS06085 or C822_RS08380 or C822_RS06070 or C822_RS03930 or C822_RS08485 or C822_RS08395 or C822_RS03910 or C822_RS00390 or C822_RS06100 or C822_RS02750

8. L-alanyl-L-glutamate transport via ABC system
   L-alanyl-L-glutamate [extracellular] + ATP [cytoplasm] + Water [cytoplasm] => ADP [cytoplasm] + L-alanyl-L-glutamate [cytoplasm] + proton [cytoplasm] + hydrogenphosphate [cytoplasm]
   Genes: C822_RS03925 or C822_RS06075 or C822_RS08375 or C822_RS06085 or C822_RS08385 or C822_RS03915 or C822_RS03930 or C822_RS08380 or C822_RS06070 or C822_RS00390 or C822_RS06100 or C822_RS02750 or C822_RS08485 or C822_RS08395 or C822_RS03910

9. L-alanylglycine transport via ABC system
   L-alanylglycine [extracellular] + ATP [cytoplasm] + Water [cytoplasm] => ADP [cytoplasm] + L-alanylglycine [cytoplasm] + proton [cytoplasm] + hydrogenphosphate [cytoplasm]
   Genes: C822_RS08375 or C822_RS06075 or C822_RS03925 or C822_RS03915 or C822_RS06085 or C822_RS08385 or C822_RS03930 or C822_RS08380 or C822_RS06070 or C822_RS03910 or C822_RS08485 or C822_RS08395 or C822_RS00390 or C822_RS06100 or C822_RS02750

10. L-alanyl-L-histidine transport via ABC system
   L-alanyl-L-histidine [extracellular] + ATP [cytoplasm] + Water [cytoplasm] => ADP [cytoplasm] + L-alanyl-L-histidine [cytoplasm] + proton [cytoplasm] + hydrogenphosphate [cytoplasm]
   Genes: C822_RS08375 or C822_RS06075 or C822_RS03925 or C822_RS06085 or C822_RS08385 or C822_RS03915 or C822_RS03930 or C822_RS08380 or C822_RS06070 or C822_RS00390 or C822_RS06100 or C822_RS02750 or C822_RS03910 or C822_RS08485 or C822_RS08395

11. L-alanyl-L-leucine transport via ABC system
   L-alanyl-L-leucine [extracellular] + ATP [cytoplasm] + Water [cytoplasm] => ADP [cytoplasm] + L-alanyl-L-leucine [cytoplasm] + proton [cytoplasm] + hydrogenphosphate [cytoplasm]
   Genes: C822_RS08375 or C822_RS06075 or C822_RS03925 or C822_RS08385 or C822_RS06085 or C822_RS03915 or C822_RS06070 or C822_RS08380 or C822_RS03930 or C822_RS08485 or C822_RS08395 or C822_RS03910 or C822_RS00390 or C822_RS06100 or C822_RS02750

12. L-alanyl-L-threonine transport via ABC system
   L-alanyl-L-threonine [extracellular] + ATP [cytoplasm] + Water [cytoplasm] => ADP [cytoplasm] + L-alanyl-L-threonine [cytoplasm] + proton [cytoplasm] + hydrogenphosphate [cytoplasm]
   Genes: C822_RS08375 or C822_RS03925 or C822_RS06075 or C822_RS03915 or C822_RS06085 or C822_RS08385 or C822_RS06070 or C822_RS08380 or C822_RS03930 or C822_RS00390 or C822_RS06100 or C822_RS02750 or C822_RS03910 or C822_RS08485 or C822_RS08395

13. arbutin transport via PEP:Pyr PTS
   Arbutin [extracellular] + Phosphoenolpyruvate [cytoplasm] => Arbutin 6-phosphate [cytoplasm] + Pyruvate [cytoplasm]
   Genes: C822_RS09875 and unknown genes

14. L-arabinose transport via ABC system, EC 3.6.3.17
   L-arabinose [extracellular] + ATP [cytoplasm] + Water [cytoplasm] => ADP [cytoplasm] + L-arabinose [cytoplasm] + proton [cytoplasm] + hydrogenphosphate [cytoplasm]
   Genes: C822_RS03805

15. L arginine transport in via proton symport
   L-arginine [extracellular] + proton [extracellular] => L-arginine [cytoplasm] + proton [cytoplasm]

16. arsenobetaine transport in via ABC system
   Arsenobetaine [extracellular] + ATP [cytoplasm] + Water [cytoplasm] => ADP [cytoplasm] + Arsenobetaine [cytoplasm] + proton [cytoplasm] + hydrogenphosphate [cytoplasm]
   Genes: C822_RS09215 and C822_RS09210 and unknown gene

17. Biotin transport via ABC system
   ATP [cytoplasm] + Biotin [extracellular] + Water [cytoplasm] => ADP [cytoplasm] + Biotin [cytoplasm] + proton [cytoplasm] + hydrogenphosphate [cytoplasm]
   Genes: C822_RS01285

18. butanesulfonate transport via ABC system
   ATP [cytoplasm] + butanesulfonate [extracellular] + Water [cytoplasm] => ADP [cytoplasm] + butanesulfonate [cytoplasm] + proton [cytoplasm] + hydrogenphosphate [cytoplasm]
   Genes: C822_RS07570 and unknown genes

19. Calcium transport via proton antiport, irreversible
   calcium(2+) [extracellular] + proton [cytoplasm] => calcium(2+) [cytoplasm] + proton [extracellular]

20. cadmium transport out via ABC system, EC 3.6.3.3, 3.6.3.46
   ATP [cytoplasm] + Cadmium [cytoplasm] + Water [cytoplasm] => ADP [cytoplasm] + Cadmium [extracellular] + proton [cytoplasm] + hydrogenphosphate [cytoplasm]
   Genes: C822_RS06730 or C822_RS06290 or C822_RS07555 or C822_RS08785

21. cellobiose transport via PEPPyr PTS
   cellobiose [extracellular] + Phosphoenolpyruvate [cytoplasm] => 6-Phospho-beta-D-glucosyl-(1,4)-D-glucose [cytoplasm] + Pyruvate [cytoplasm]
   Genes: (C822_RS08250 and (C822_RS08260 or C822_RS08365)) or C822_RS08255

22. L-cysteinylglycine transport via ABC system
   ATP [cytoplasm] + L-cysteinylglycine [extracellular] + Water [cytoplasm] => ADP [cytoplasm] + L-cysteinylglycine [cytoplasm] + proton [cytoplasm] + hydrogenphosphate [cytoplasm]
   Genes: C822_RS08375 or C822_RS03925 or C822_RS06075 or C822_RS08385 or C822_RS06085 or C822_RS03915 or C822_RS06070 or C822_RS08380 or C822_RS03930 or C822_RS00390 or C822_RS02750 or C822_RS06100 or C822_RS08485 or C822_RS08395 or C822_RS03910

23. CO2 Transporter via Diffusion
   Carbon dioxide [extracellular] <=> Carbon dioxide [cytoplasm]

24. cobalt transport in/out via permease (no H+)
   Co2+ [cytoplasm] <=> Co2+ [extracellular]

25. Crotono-betaine ABC transport
   ATP [cytoplasm] + crotonobetaine [extracellular] + Water [cytoplasm] => ADP [cytoplasm] + crotonobetaine [cytoplasm] + proton [cytoplasm] + hydrogenphosphate [cytoplasm]
   Genes: unknown gene and C822_RS09215 and C822_RS09210

26. diacetyl transport out via proton antiport
   Diacetyl [cytoplasm] + proton [extracellular] => Diacetyl [extracellular] + proton [cytoplasm]

27. D-Alanine Transport via Proton Symport
   D-alanine [extracellular] + proton [extracellular] <=> D-alanine [cytoplasm] + proton [cytoplasm]
   Genes: C822_RS03400 or C822_RS10280 or (unknown gene and (C822_RS10280 or C822_RS03400))

28. Dextrin uptake via ABC transporter
   ATP [cytoplasm] + Dextrin [extracellular] + Water [cytoplasm] => ADP [cytoplasm] + Dextrin [cytoplasm] + proton [cytoplasm] + hydrogenphosphate [cytoplasm]

29. Deoxyribose transport via ABC system
   ATP [cytoplasm] + 2-deoxy-D-ribose [extracellular] + Water [cytoplasm] => ADP [cytoplasm] + 2-deoxy-D-ribose [cytoplasm] + proton [cytoplasm] + hydrogenphosphate [cytoplasm]
   Genes: unknown genes and C822_RS06390 and unknown gene

30. d_Serine transport via proton symport
   proton [extracellular] + D-serine [extracellular] <=> proton [cytoplasm] + D-serine [cytoplasm]
   Genes: C822_RS10280 or C822_RS03400

31. D-Lactate Transport via Proton Symport
   proton [extracellular] + D-lactate [extracellular] <=> proton [cytoplasm] + D-lactate [cytoplasm]

32. ethanesulfonate transport via ABC system
   ATP [cytoplasm] + ethanesulfonate [extracellular] + Water [cytoplasm] => ADP [cytoplasm] + ethanesulfonate [cytoplasm] + proton [cytoplasm] + hydrogenphosphate [cytoplasm]
   Genes: unknown genes and C822_RS07570

33. ethanol reversible transport via proton symport
   Ethanol [extracellular] + proton [extracellular] <=> Ethanol [cytoplasm] + proton [cytoplasm]

34. iron (II) transport via ABC system
   ATP [cytoplasm] + Fe2+ [extracellular] + Water [cytoplasm] => ADP [cytoplasm] + Fe2+ [cytoplasm] + proton [cytoplasm] + hydrogenphosphate [cytoplasm]
   Genes: C822_RS09990

35. iron (III) transport via ABC system, EC 3.6.3.30
   ATP [cytoplasm] + Fe3+ [extracellular] + Water [cytoplasm] => ADP [cytoplasm] + Fe3+ [cytoplasm] + proton [cytoplasm] + hydrogenphosphate [cytoplasm]

36. Folate Transport via Proton Symport
   Folate [extracellular] + proton [extracellular] <=> Folate [cytoplasm] + proton [cytoplasm]

37. formate transport via diffusion
   Formate [extracellular] <=> Formate [cytoplasm]

38. D-fructose transport via PEP:Pyr PTS
   D-Fructose [extracellular] + Phosphoenolpyruvate [cytoplasm] => D-Fructose 1-phosphate [cytoplasm] + Pyruvate [cytoplasm]
   Genes: C822_RS08900 and C822_RS08900 and C822_RS09875 and C822_RS08900 and unknown gene

39. Galactitol transport via PEP:Pyr PTS
   galactitol [extracellular] + Phosphoenolpyruvate [cytoplasm] => Galactitol 1-phosphate [cytoplasm] + Pyruvate [cytoplasm]
   Genes: unknown genes and C822_RS09875 and unknown gene

40. Galactose Transport (Uniport)
   D-Galactose [extracellular] <=> D-Galactose [cytoplasm]

41. D-glucosamine transport via PEP:Pyr PTS
   D-Glucosamine [extracellular] + Phosphoenolpyruvate [cytoplasm] => D-Glucosamine 6-phosphate [cytoplasm] + Pyruvate [cytoplasm]
   Genes: C822_RS09875 and unknown gene

42. gbbtn[c] ABC transport
   ATP [cytoplasm] + gamma-butyrobetaine [extracellular] + Water [cytoplasm] => ADP [cytoplasm] + gamma-butyrobetaine [cytoplasm] + proton [cytoplasm] + hydrogenphosphate [cytoplasm]
   Genes: C822_RS09210 and C822_RS09215 and unknown gene

43. D-glucose transport via ABC system, EC 3.6.3.17
   ATP [cytoplasm] + D-glucose [extracellular] + Water [cytoplasm] => ADP [cytoplasm] + D-glucose [cytoplasm] + proton [cytoplasm] + hydrogenphosphate [cytoplasm]
   Genes: C822_RS03805

44. D-glucose transport via PEP:Pyr PTS
   D-glucose [extracellular] + Phosphoenolpyruvate [cytoplasm] => D-Glucose 6-phosphate [cytoplasm] + Pyruvate [cytoplasm]
   Genes: unknown genes and C822_RS09875 and unknown genes or (C822_RS08110 and C822_RS08110)

45. L-glutamine transport via ABC system, EC 3.6.3.21
   ATP [cytoplasm] + L-glutamine [extracellular] + Water [cytoplasm] => ADP [cytoplasm] + L-glutamine [cytoplasm] + proton [cytoplasm] + hydrogenphosphate [cytoplasm]
   Genes: (C822_RS04825 or C822_RS08995) and unknown genes

46. L-glutamate transport via proton symport, reversible
   L-glutamate [extracellular] + proton [extracellular] <=> L-glutamate [cytoplasm] + proton [cytoplasm]
   Genes: C822_RS01535

47. Glycyl-L-asparagine transport via ABC system
   ATP [cytoplasm] + Glycyl-L-asparagine [extracellular] + Water [cytoplasm] => ADP [cytoplasm] + Glycyl-L-asparagine [cytoplasm] + proton [cytoplasm] + hydrogenphosphate [cytoplasm]
   Genes: C822_RS08375 or C822_RS03925 or C822_RS06075 or C822_RS03915 or C822_RS08385 or C822_RS06085 or C822_RS03930 or C822_RS08380 or C822_RS06070 or C822_RS08395 or C822_RS08485 or C822_RS03910 or C822_RS02750 or C822_RS06100 or C822_RS00390

48. Glycyl-L-aspartate transport via ABC system
   ATP [cytoplasm] + Glycyl-L-aspartate [extracellular] + Water [cytoplasm] => ADP [cytoplasm] + Glycyl-L-aspartate [cytoplasm] + proton [cytoplasm] + hydrogenphosphate [cytoplasm]
   Genes: C822_RS08375 or C822_RS06075 or C822_RS03925 or C822_RS03915 or C822_RS08385 or C822_RS06085 or C822_RS03930 or C822_RS08380 or C822_RS06070 or C822_RS08485 or C822_RS08395 or C822_RS03910 or C822_RS00390 or C822_RS06100 or C822_RS02750

49. Glycine betaine transport via ABC system
   ATP [cytoplasm] + glycine betaine [extracellular] + Water [cytoplasm] => ADP [cytoplasm] + glycine betaine [cytoplasm] + proton [cytoplasm] + hydrogenphosphate [cytoplasm]
   Genes: (unknown gene and C822_RS09215 and C822_RS09210) or C822_RS06275 or C822_RS06280 or C822_RS09210

50. Gly-Cys ABC transporter
   ATP [cytoplasm] + Gly-Cys [extracellular] + Water [cytoplasm] => ADP [cytoplasm] + Gly-Cys [cytoplasm] + proton [cytoplasm] + hydrogenphosphate [cytoplasm]
   Genes: C822_RS08375 or C822_RS06075 or C822_RS03925 or C822_RS08385 or C822_RS06085 or C822_RS03915 or C822_RS06070 or C822_RS08380 or C822_RS03930 or C822_RS03910 or C822_RS08395 or C822_RS08485 or C822_RS06100 or C822_RS02750 or C822_RS00390

51. Glycerol Transport via Channel
   Glycerol [cytoplasm] <=> Glycerol [extracellular]
   Genes: C822_RS10190

52. Glycyl-L-glutamine transport via ABC system
   ATP [cytoplasm] + Glycyl-L-glutamine [extracellular] + Water [cytoplasm] => ADP [cytoplasm] + Glycyl-L-glutamine [cytoplasm] + proton [cytoplasm] + hydrogenphosphate [cytoplasm]
   Genes: C822_RS08375 or C822_RS06075 or C822_RS03925 or C822_RS03915 or C822_RS08385 or C822_RS06085 or C822_RS06070 or C822_RS08380 or C822_RS03930 or C822_RS00390 or C822_RS02750 or C822_RS06100 or C822_RS08485 or C822_RS08395 or C822_RS03910

53. Glycyl-L-glutamate transport via ABC system
   ATP [cytoplasm] + Glycyl-L-glutamate [extracellular] + Water [cytoplasm] => ADP [cytoplasm] + Glycyl-L-glutamate [cytoplasm] + proton [cytoplasm] + hydrogenphosphate [cytoplasm]
   Genes: C822_RS06075 or C822_RS03925 or C822_RS08375 or C822_RS03915 or C822_RS06085 or C822_RS08385 or C822_RS08380 or C822_RS06070 or C822_RS03930 or C822_RS02750 or C822_RS06100 or C822_RS00390 or C822_RS08395 or C822_RS08485 or C822_RS03910

54. Transport of Glycylleucine by the Apical Pept1 Amino Acid Transporters
   Glycylleucine [extracellular] + proton [extracellular] => Glycylleucine [cytoplasm] + proton [cytoplasm]
   Genes: C822_RS06075 or C822_RS03925 or C822_RS08375 or C822_RS03915 or C822_RS06085 or C822_RS08385 or C822_RS08380 or C822_RS06070 or C822_RS03930 or C822_RS03910 or C822_RS08485 or C822_RS08395 or C822_RS00390 or C822_RS02750 or C822_RS06100

55. Glycyl-L-methionine transport via ABC system
   ATP [cytoplasm] + Glycyl-L-methionine [extracellular] + Water [cytoplasm] => ADP [cytoplasm] + Glycyl-L-methionine [cytoplasm] + proton [cytoplasm] + hydrogenphosphate [cytoplasm]
   Genes: C822_RS06075 or C822_RS03925 or C822_RS08375 or C822_RS06085 or C822_RS08385 or C822_RS03915 or C822_RS03930 or C822_RS08380 or C822_RS06070 or C822_RS00390 or C822_RS06100 or C822_RS02750 or C822_RS03910 or C822_RS08485 or C822_RS08395

56. Glycyl-L-phenylalanine transport via ABC system
   ATP [cytoplasm] + Glycylphenylalanine [extracellular] + Water [cytoplasm] => ADP [cytoplasm] + Glycylphenylalanine [cytoplasm] + proton [cytoplasm] + hydrogenphosphate [cytoplasm]
   Genes: C822_RS03925 or C822_RS06075 or C822_RS08375 or C822_RS03915 or C822_RS08385 or C822_RS06085 or C822_RS03930 or C822_RS08380 or C822_RS06070 or C822_RS08485 or C822_RS08395 or C822_RS03910 or C822_RS00390 or C822_RS02750 or C822_RS06100

57. Glycyl-L-proline transport via ABC system
   ATP [cytoplasm] + Glycylproline [extracellular] + Water [cytoplasm] => ADP [cytoplasm] + Glycylproline [cytoplasm] + proton [cytoplasm] + hydrogenphosphate [cytoplasm]
   Genes: C822_RS06075 or C822_RS03925 or C822_RS08375 or C822_RS08385 or C822_RS06085 or C822_RS03915 or C822_RS08380 or C822_RS06070 or C822_RS03930 or C822_RS00390 or C822_RS06100 or C822_RS02750 or C822_RS03910 or C822_RS08485 or C822_RS08395

58. Glycyl-L-tyrosine transport via ABC system
   ATP [cytoplasm] + Glycyl-L-tyrosine [extracellular] + Water [cytoplasm] => ADP [cytoplasm] + Glycyl-L-tyrosine [cytoplasm] + proton [cytoplasm] + hydrogenphosphate [cytoplasm]
   Genes: C822_RS08375 or C822_RS03925 or C822_RS06075 or C822_RS03915 or C822_RS06085 or C822_RS08385 or C822_RS03930 or C822_RS06070 or C822_RS08380 or C822_RS08485 or C822_RS08395 or C822_RS03910 or C822_RS00390 or C822_RS06100 or C822_RS02750

59. Glycine Reversible Transport via Proton Symport
   Glycine [extracellular] + proton [extracellular] <=> Glycine [cytoplasm] + proton [cytoplasm]
   Genes: C822_RS03400 or C822_RS10280

60. H2O Transport via Diffusion
   Water [extracellular] <=> Water [cytoplasm]

61. Heme transport via ABC system, EC 3.6.3.41
   ATP [cytoplasm] + Water [cytoplasm] + Protoheme [extracellular] => ADP [cytoplasm] + proton [cytoplasm] + Protoheme [cytoplasm] + hydrogenphosphate [cytoplasm]

62. hexanesulfonate transport via ABC system
   ATP [cytoplasm] + Water [cytoplasm] + hexanesulfonate [extracellular] => ADP [cytoplasm] + proton [cytoplasm] + hexanesulfonate [cytoplasm] + hydrogenphosphate [cytoplasm]
   Genes: C822_RS07570 and unknown genes

63. Mercury (Hg+2) ABC transporter
   ATP [cytoplasm] + Water [cytoplasm] + Hg2+ [cytoplasm] => ADP [cytoplasm] + proton [cytoplasm] + Hg2+ [extracellular] + hydrogenphosphate [cytoplasm]
   Genes: C822_RS07555 or C822_RS08785 or C822_RS06290 or C822_RS06730

64. L-histidine reversible transport via proton symport
   proton [extracellular] + L-histidine [extracellular] <=> proton [cytoplasm] + L-histidine [cytoplasm]

65. Hypoxanthine Transport
   Hypoxanthine [extracellular] <=> Hypoxanthine [cytoplasm]
   Genes: C822_RS05530 or C822_RS08370

66. L-isoleucine reversible transport via proton symport
   proton [extracellular] + L-isoleucine [extracellular] <=> proton [cytoplasm] + L-isoleucine [cytoplasm]
   Genes: C822_RS06285 or C822_RS06065

67. isethionate transport via ABC system
   ATP [cytoplasm] + Water [cytoplasm] + Isethionic acid [extracellular] => ADP [cytoplasm] + proton [cytoplasm] + Isethionic acid [cytoplasm] + hydrogenphosphate [cytoplasm]
   Genes: unknown gene and C822_RS07570 and unknown gene

68. Lactulose transport via proton symport
   proton [extracellular] + Lactulose [extracellular] <=> proton [cytoplasm] + Lactulose [cytoplasm]

69. Lactose transport via PEP:Pyr PTS, EC 2.8.3.1
   Lactose [extracellular] + Phosphoenolpyruvate [cytoplasm] => Lactose 6-phosphate [cytoplasm] + Pyruvate [cytoplasm]
   Genes: C822_RS02560 or C822_RS02565 or C822_RS02560

70. L-cysteate transport via ABC system
   L-cysteate(1-) [extracellular] + ATP [cytoplasm] + Water [cytoplasm] => L-cysteate(1-) [cytoplasm] + ADP [cytoplasm] + proton [cytoplasm] + hydrogenphosphate [cytoplasm]
   Genes: unknown genes and C822_RS07570

71. L-leucine reversible transport via proton symport
   proton [extracellular] + L-leucine [extracellular] <=> proton [cytoplasm] + L-leucine [cytoplasm]
   Genes: C822_RS06285 or C822_RS06065

72. L-Lactate Reversible Transport via Proton Symport
   proton [extracellular] + L-lactate [extracellular] <=> proton [cytoplasm] + L-lactate [cytoplasm]

73. maltohexaose transport via ABC system
   ATP [cytoplasm] + Water [cytoplasm] + Maltohexaose [extracellular] => ADP [cytoplasm] + proton [cytoplasm] + Maltohexaose [cytoplasm] + hydrogenphosphate [cytoplasm]
   Genes: C822_RS08010 or C822_RS08015 or C822_RS08005

74. Maltotriose transport via ABC system, EC 3.6.3
   ATP [cytoplasm] + Water [cytoplasm] + maltotriose [extracellular] => ADP [cytoplasm] + proton [cytoplasm] + maltotriose [cytoplasm] + hydrogenphosphate [cytoplasm]
   Genes: C822_RS08005 and C822_RS08010 and C822_RS08015 and unknown gene

75. maltose transport via ABC system, EC 3.6.3.19
   ATP [cytoplasm] + Water [cytoplasm] + Maltose [extracellular] => ADP [cytoplasm] + proton [cytoplasm] + Maltose [cytoplasm] + hydrogenphosphate [cytoplasm]
   Genes: C822_RS03805 or (C822_RS08005 and C822_RS08010 and C822_RS08015)

76. maltose transport via PEP:Pyr PTS
   Maltose [extracellular] + Phosphoenolpyruvate [cytoplasm] => Maltose 6-phosphate [cytoplasm] + Pyruvate [cytoplasm]
   Genes: C822_RS08110 and C822_RS09875 and C822_RS08110 and unknown gene

77. mannotriose transport via ABC transporter
   ATP [cytoplasm] + Water [cytoplasm] + mannotriose (beta-1,4) [extracellular] => ADP [cytoplasm] + proton [cytoplasm] + mannotriose (beta-1,4) [cytoplasm] + hydrogenphosphate [cytoplasm]

78. D-mannose transport via PEP:Pyr PTS
   D-Mannose [extracellular] + Phosphoenolpyruvate [cytoplasm] => D-Mannose 6-phosphate [cytoplasm] + Pyruvate [cytoplasm]
   Genes: C822_RS06500 or ((C822_RS06485 or C822_RS06480 or C822_RS06490) and unknown gene and C822_RS06495 and (C822_RS06480 or C822_RS06485 or C822_RS06490) and C822_RS09875)

79. melibiose transport via ABC system (import)
   ATP [cytoplasm] + Water [cytoplasm] + Melibiose [extracellular] => ADP [cytoplasm] + proton [cytoplasm] + Melibiose [cytoplasm] + hydrogenphosphate [cytoplasm]

80. L-methionyl-L-alanine transport via ABC system
   ATP [cytoplasm] + Water [cytoplasm] + L-methionyl-L-alanine [extracellular] => ADP [cytoplasm] + proton [cytoplasm] + L-methionyl-L-alanine [cytoplasm] + hydrogenphosphate [cytoplasm]
   Genes: C822_RS08375 or C822_RS06075 or C822_RS03925 or C822_RS06085 or C822_RS08385 or C822_RS03915 or C822_RS03930 or C822_RS08380 or C822_RS06070 or C822_RS06100 or C822_RS02750 or C822_RS00390 or C822_RS03910 or C822_RS08395 or C822_RS08485

81. D-methionine transport via ABC system
   ATP [cytoplasm] + Water [cytoplasm] + D-Methionine [extracellular] => ADP [cytoplasm] + proton [cytoplasm] + D-Methionine [cytoplasm] + hydrogenphosphate [cytoplasm]
   Genes: C822_RS09670 and C822_RS09675 and unknown gene

82. L-methionine S-oxide transport via ABC system
   ATP [cytoplasm] + Water [cytoplasm] + L-Methionine Sulfoxide [extracellular] => ADP [cytoplasm] + proton [cytoplasm] + L-Methionine Sulfoxide [cytoplasm] + hydrogenphosphate [cytoplasm]
   Genes: C822_RS09670 and unknown gene and C822_RS09675

83. L-methionine R-oxide transport via ABC system
   ATP [cytoplasm] + Water [cytoplasm] + L-methionine-R-sulfoxide [extracellular] => ADP [cytoplasm] + proton [cytoplasm] + L-methionine-R-sulfoxide [cytoplasm] + hydrogenphosphate [cytoplasm]
   Genes: unknown gene and C822_RS09675 and C822_RS09670

84. L-methionine transport via ABC system
   ATP [cytoplasm] + Water [cytoplasm] + L-methionine [extracellular] => ADP [cytoplasm] + proton [cytoplasm] + L-methionine [cytoplasm] + hydrogenphosphate [cytoplasm]
   Genes: C822_RS09675 and unknown gene and C822_RS09670

85. magnesium transport via ABC system, EC 3.6.3.2
   ATP [cytoplasm] + Water [cytoplasm] + magnesium [extracellular] => ADP [cytoplasm] + proton [cytoplasm] + magnesium [cytoplasm] + hydrogenphosphate [cytoplasm]

86. Menaquinone secretion (menaquinone 7)
   Menaquinone 7 [extracellular] => Menaquinone 7 [cytoplasm]

87. mannitol transport via PEP:Pyr PTS
   D-Mannitol [extracellular] + Phosphoenolpyruvate [cytoplasm] => D-Mannitol 1-phosphate [cytoplasm] + Pyruvate [cytoplasm]
   Genes: C822_RS09875 and C822_RS07355 and C822_RS07360 and C822_RS07355 and unknown gene

88. manganese transport in via proton symport
   proton [extracellular] + Mn2+ [extracellular] => proton [cytoplasm] + Mn2+ [cytoplasm]
   Genes: C822_RS01025

89. MOPS transport via ABC system
   ATP [cytoplasm] + Water [cytoplasm] + 3-(n-Morpholino)Propanesulfonic Acid [extracellular] => ADP [cytoplasm] + proton [cytoplasm] + 3-(n-Morpholino)Propanesulfonic Acid [cytoplasm] + hydrogenphosphate [cytoplasm]
   Genes: unknown gene and C822_RS07570 and unknown gene

90. methanesulfonate transport via ABC system (periplasm)
   ATP [cytoplasm] + Water [cytoplasm] + methanesulfonate [extracellular] => ADP [cytoplasm] + proton [cytoplasm] + methanesulfonate [cytoplasm] + hydrogenphosphate [cytoplasm]
   Genes: unknown gene and C822_RS07570 and unknown gene

91. Nicotinic acid transport by proton symport reversible
   proton [cytoplasm] + Nicotinate [cytoplasm] <=> proton [extracellular] + Nicotinate [extracellular]

92. Sodium Proton Antiporter (H:Na Is 1:1)
   proton [extracellular] + Sodium [cytoplasm] <=> proton [cytoplasm] + Sodium [extracellular]
   Genes: C822_RS08480 or (unknown gene and C822_RS08480)

93. Transport of Ammonium ion, EC 3.2.1.18
   Ammonium [extracellular] <=> Ammonium [cytoplasm]

94. NMN permease
   NMN [extracellular] => NMN [cytoplasm]
   Genes: C822_RS07395

95. nitrite transport in via proton symport, reversible
   proton [extracellular] + Nitrite [extracellular] <=> proton [cytoplasm] + Nitrite [cytoplasm]
   Genes: C822_RS06350

96. O2 transport in via diffusion
   O2 [extracellular] => O2 [cytoplasm]

97. Lead (Pb+2) ABC transporter
   ATP [cytoplasm] + Water [cytoplasm] + Lead [cytoplasm] => ADP [cytoplasm] + proton [cytoplasm] + Lead [extracellular] + hydrogenphosphate [cytoplasm]
   Genes: C822_RS06290 or C822_RS06730 or C822_RS08785 or C822_RS07555

98. L-phenylalanine reversible transport via proton symport
   proton [extracellular] + L-phenylalanine [extracellular] <=> proton [cytoplasm] + L-phenylalanine [cytoplasm]

99. phosphate transport via ABC system, EC 3.6.3.27
   ATP [cytoplasm] + Water [cytoplasm] + hydrogenphosphate [extracellular] => ADP [cytoplasm] + proton [cytoplasm] + 2 hydrogenphosphate [cytoplasm]
   Genes: C822_RS10105 and (C822_RS10125 or C822_RS10120) and C822_RS10110 and C822_RS10115

100. Pantothenate transport via ECF transporter
   ATP [cytoplasm] + Water [cytoplasm] + (R)-Pantothenate [extracellular] => ADP [cytoplasm] + proton [cytoplasm] + hydrogenphosphate [cytoplasm] + (R)-Pantothenate [cytoplasm]

101. L-proline transport via ABC system
   ATP [cytoplasm] + Water [cytoplasm] + L-proline [extracellular] => ADP [cytoplasm] + proton [cytoplasm] + hydrogenphosphate [cytoplasm] + L-proline [cytoplasm]
   Genes: C822_RS06275 or C822_RS06280

102. Putrescine-ABC transport, EC 3.6.3.31
   ATP [cytoplasm] + Water [cytoplasm] + Putrescine [extracellular] => ADP [cytoplasm] + proton [cytoplasm] + hydrogenphosphate [cytoplasm] + Putrescine [cytoplasm]
   Genes: unknown gene and C822_RS06355 and C822_RS06370 and C822_RS06360 and unknown genes and C822_RS06365

103. raffinose transport via ABC system (import)
   ATP [cytoplasm] + Water [cytoplasm] + Raffinose [extracellular] => ADP [cytoplasm] + proton [cytoplasm] + hydrogenphosphate [cytoplasm] + Raffinose [cytoplasm]

104. riboflavin transport in via proton symport reversible
   proton [extracellular] + Riboflavin [extracellular] <=> proton [cytoplasm] + Riboflavin [cytoplasm]
   Genes: C822_RS01020

105. salicin transport via PEP:Pyr PTS
   Phosphoenolpyruvate [cytoplasm] + Salicin [extracellular] => Pyruvate [cytoplasm] + Salicin 6-phosphate [cytoplasm]
   Genes: unknown genes and C822_RS09875

106. D sorbitol transport via PEPPyr PTS
   Phosphoenolpyruvate [cytoplasm] + D-glucitol [extracellular] => Pyruvate [cytoplasm] + D-Sorbitol 6-phosphate [cytoplasm]
   Genes: unknown genes and C822_RS09875 and unknown genes

107. L-serine reversible transport via proton symport
   proton [extracellular] + L-serine [extracellular] <=> proton [cytoplasm] + L-serine [cytoplasm]
   Genes: C822_RS10280 or C822_RS03400

108. Siroheme transport via ABC system
   ATP [cytoplasm] + Water [cytoplasm] + Siroheme [extracellular] => ADP [cytoplasm] + proton [cytoplasm] + hydrogenphosphate [cytoplasm] + Siroheme [cytoplasm]

109. sulfate transport in via proton symport
   proton [extracellular] + sulfate [extracellular] <=> proton [cytoplasm] + sulfate [cytoplasm]

110. spermidine transport via ABC system, EC 3.6.3.31
   ATP [cytoplasm] + Water [cytoplasm] + Spermidine [extracellular] => ADP [cytoplasm] + proton [cytoplasm] + hydrogenphosphate [cytoplasm] + Spermidine [cytoplasm]
   Genes: C822_RS06355 and unknown genes and C822_RS06365 and C822_RS06360 and C822_RS06370 and unknown gene

111. succinate transport via proton symport
   proton [extracellular] + Succinate [extracellular] <=> proton [cytoplasm] + Succinate [cytoplasm]

112. sucrose transport via PEP:Pyr PTS, EC 2.7.1.69
   Phosphoenolpyruvate [cytoplasm] + Sucrose [extracellular] => Pyruvate [cytoplasm] + Sucrose 6-phosphate [cytoplasm]
   Genes: C822_RS08065 and C822_RS08065 and unknown gene and C822_RS09875

113. sulfoacetate transport via ABC system
   ATP [cytoplasm] + Water [cytoplasm] + sulfoacetate [extracellular] => ADP [cytoplasm] + proton [cytoplasm] + hydrogenphosphate [cytoplasm] + sulfoacetate [cytoplasm]
   Genes: unknown genes and C822_RS07570

114. taurine transport via ABC system, EC 3.6.3.36
   ATP [cytoplasm] + Water [cytoplasm] + Taurine [extracellular] => ADP [cytoplasm] + proton [cytoplasm] + hydrogenphosphate [cytoplasm] + Taurine [cytoplasm]
   Genes: unknown gene and C822_RS07570 and unknown gene

115. thiamine transport via ABC system
   ATP [cytoplasm] + Water [cytoplasm] + Thiamin [extracellular] => ADP [cytoplasm] + proton [cytoplasm] + hydrogenphosphate [cytoplasm] + Thiamin [cytoplasm]
   Genes: C822_RS07525 and unknown gene and C822_RS07530

116. trehalose transport via PEP:Pyr PTS, EC 2.7.1.69
   Phosphoenolpyruvate [cytoplasm] + Trehalose [extracellular] => Pyruvate [cytoplasm] + alpha,alpha-Trehalose 6-phosphate [cytoplasm]
   Genes: C822_RS06675 and unknown gene and C822_RS06675 and C822_RS09875

117. L-tryptophan reversible transport via proton symport
   proton [extracellular] + L-tryptophan [extracellular] <=> proton [cytoplasm] + L-tryptophan [cytoplasm]

118. L-tyrosine reversible transport via proton symport
   proton [extracellular] + L-tyrosine [extracellular] <=> proton [cytoplasm] + L-tyrosine [cytoplasm]

119. uracil transport in via proton symport
   proton [extracellular] + uracil [extracellular] => proton [cytoplasm] + uracil [cytoplasm]
   Genes: C822_RS01345

120. Urea Transport via Facilitate Diffusion
   Urea [extracellular] <=> Urea [cytoplasm]
   Genes: C822_RS08570

121. L-valine reversible transport via proton symport
   proton [extracellular] + L-valine [extracellular] <=> proton [cytoplasm] + L-valine [cytoplasm]
   Genes: C822_RS06285 or C822_RS06065

122. xanthine transport in via proton symport
   proton [extracellular] + Xanthine [extracellular] => proton [cytoplasm] + Xanthine [cytoplasm]
   Genes: C822_RS05290

123. zinc transport via ABC system, EC 3.6.3.5
   ATP [cytoplasm] + Water [cytoplasm] + Zinc [extracellular] => ADP [cytoplasm] + proton [cytoplasm] + hydrogenphosphate [cytoplasm] + Zinc [cytoplasm]
   Genes: C822_RS07925 and C822_RS07930 and C822_RS07920

124. Major Facilitator (Mfs) Tcdb:2.A.18.6.3
   L-glutamate [extracellular] + Sodium [extracellular] => L-glutamate [cytoplasm] + Sodium [cytoplasm]
   Genes: C822_RS01535

125. Major Facilitator(MFS) TCDB:2.A.1.14.6
   Chloride [extracellular] <=> Chloride [cytoplasm]

126. Copper transport via ABC system, EC 3.6.3.4
   ATP [cytoplasm] + Cu2+ [extracellular] + Water [cytoplasm] => ADP [cytoplasm] + Cu2+ [cytoplasm] + proton [cytoplasm] + hydrogenphosphate [cytoplasm]
   Genes: C822_RS06290 or C822_RS06730 or C822_RS08785 or C822_RS07555

127. Copper export via ATPase, EC 3.6.3, 3.6.3.4
   ATP [cytoplasm] + Cu2+ [cytoplasm] + Water [cytoplasm] => ADP [cytoplasm] + Cu2+ [extracellular] + proton [cytoplasm] + hydrogenphosphate [cytoplasm]
   Genes: C822_RS08785 or C822_RS07555 or C822_RS06290 or C822_RS06730

128. potassium transport via uniport reversible (facilitated diffusion)
   potassium [extracellular] <=> potassium [cytoplasm]

129. potassium proton antiporter irreversible
   proton [extracellular] + potassium [cytoplasm] => proton [cytoplasm] + potassium [extracellular]
   Genes: C822_RS08285 or C822_RS00225

130. L-lysine reversible transport via proton symport
   proton [extracellular] + L-lysine [extracellular] <=> proton [cytoplasm] + L-lysine [cytoplasm]
   Genes: C822_RS08145

131. L-lysine transport out via proton antiport (cytoplasm to extracellular)
   proton [extracellular] + L-lysine [cytoplasm] => proton [cytoplasm] + L-lysine [extracellular]
   Genes: C822_RS06315

132. D-ribose transport out via ABC system
   ATP [cytoplasm] + Water [cytoplasm] + D-ribose [cytoplasm] => ADP [cytoplasm] + proton [cytoplasm] + hydrogenphosphate [cytoplasm] + D-ribose [extracellular]
   Genes: unknown gene and C822_RS06390 and unknown genes

133. D-ribose transport via ABC system, EC 3.6.3.17
   ATP [cytoplasm] + Water [cytoplasm] + D-ribose [extracellular] => ADP [cytoplasm] + proton [cytoplasm] + hydrogenphosphate [cytoplasm] + D-ribose [cytoplasm]
   Genes: (unknown gene and C822_RS06390 and unknown genes or C822_RS06395

Genes: C822_RS09875, C822_RS08375, C822_RS03925, C822_RS06075, C822_RS03915, C822_RS06085, C822_RS08385, C822_RS03930, C822_RS06070, C822_RS08380, C822_RS00390, C822_RS02750, C822_RS06100, C822_RS03910, C822_RS08485, C822_RS08395, C822_RS03805, C822_RS09215, C822_RS09210, C822_RS01285, C822_RS07570, C822_RS06730, C822_RS06290, C822_RS07555, C822_RS08785, C822_RS08250, C822_RS08260, C822_RS08365, C822_RS08255, C822_RS03400, C822_RS10280, C822_RS06390, C822_RS09990, C822_RS08900, C822_RS08110, C822_RS04825, C822_RS08995, C822_RS01535, C822_RS06275, C822_RS06280, C822_RS10190, C822_RS05530, C822_RS08370, C822_RS06285, C822_RS06065, C822_RS08285, C822_RS00225, C822_RS02560, C822_RS02565, C822_RS08145, C822_RS06315, C822_RS08010, C822_RS08015, C822_RS08005, C822_RS06500, C822_RS06485, C822_RS06480, C822_RS06490, C822_RS06495, C822_RS09670, C822_RS09675, C822_RS07355, C822_RS07360, C822_RS01025, C822_RS08480, C822_RS07395, C822_RS06350, C822_RS10105, C822_RS10125, C822_RS10120, C822_RS10110, C822_RS10115, C822_RS06355, C822_RS06370, C822_RS06360, C822_RS06365, C822_RS01020, C822_RS06395, C822_RS08065, C822_RS07525, C822_RS07530, C822_RS06675, C822_RS01345, C822_RS08570, C822_RS05290, C822_RS07925, C822_RS07930, C822_RS07920

Subsystem: Transport, extracellular